The Consensus Genome-Scale Metabolic Model of Yeast (hongzhonglu/digital_cell_course): Pentose phosphate pathway
Organism: Saccharomyces cerevisiae S288C
15 reactions and 20 genes.

- 2-deoxy-D-ribose + ATP → 2-deoxy-D-ribose 5-phosphate + ADP + H+ in the cytoplasm. deoxyribokinase (EC 2.7.1.15), encoded by RBK1 [YCR036W]. KEGG R02750; MetaNetX MNXR97781.
- D-glucose 6-phosphate ⇌ D-glucose 1-phosphate in the cytoplasm. phosphoglucomutase (EC 5.4.2.2), encoded by PGM2 [YMR105C] or PGM1 [YKL127W]. PMID 18042468, 8119301. KEGG R08639; MetaNetX MNXR102548.
- alpha-D-ribose 1-phosphate(2-) ⇌ ribose-5-phosphate in the cytoplasm. phosphopentomutase (EC 5.4.2.2, 5.4.2.7), encoded by PGM1 [YKL127W] or PGM2 [YMR105C] or PRM15 [YMR278W]. MetaNetX MNXR103115.
- ATP + ribose-5-phosphate → AMP + H+ + PRPP in the cytoplasm. phosphoribosylpyrophosphate synthetase (EC 2.7.6.1), encoded by (PRS1 [YKL181W] and PRS2 [YER099C]) or (PRS1 [YKL181W] and PRS3 [YHL011C]) or (PRS1 [YKL181W] and PRS4 [YBL068W]) or (PRS2 [YER099C] and PRS5 [YOL061W]) or (PRS4 [YBL068W] and PRS5 [YOL061W]). PMID 10212224. MetaNetX MNXR103215.
- D-ribulose 5-phosphate ⇌ ribose-5-phosphate in the cytoplasm. ribose-5-phosphate isomerase (EC 5.3.1.6), encoded by RKI1 [YOR095C]. PMID 9763699. MetaNetX MNXR104084.
- D-xylulose 5-phosphate + ribose-5-phosphate ⇌ glyceraldehyde 3-phosphate + sedoheptulose 7-phosphate in the cytoplasm. transketolase 1 (EC 2.2.1.1), encoded by TKL2 [YBR117C] or TKL1 [YPR074C]. PMID 8268320. MetaNetX MNXR104868.
- glyceraldehyde 3-phosphate + sedoheptulose 7-phosphate ⇌ D-erythrose 4-phosphate + D-fructose 6-phosphate in the cytoplasm. transaldolase (EC 2.2.1.2), encoded by NQM1 [YGR043C] or TAL1 [YLR354C]. PMID 8300619. MetaNetX MNXR124173.
- D-erythrose 4-phosphate + D-xylulose 5-phosphate ⇌ D-fructose 6-phosphate + glyceraldehyde 3-phosphate in the cytoplasm. transketolase 2 (EC 2.2.1.1), encoded by TKL2 [YBR117C] or TKL1 [YPR074C]. MetaNetX MNXR124172.
- ATP + D-ribose → ADP + H+ + ribose-5-phosphate in the cytoplasm. ribokinase (EC 2.7.1.15), encoded by RBK1 [YCR036W]. PMID 1964349. KEGG R01051; MetaNetX MNXR103431. KEGG ID curated (PR #220)
- H+ + NADPH + 5-dehydro-D-gluconate → NADP(+) + D-gluconate in the cytoplasm. D-Gluconate:NADP+ 5-oxidoreductase (EC 1.1.1.-, 1.1.1.69), no gene assigned. KEGG R01740; MetaNetX MNXR95065. added after the Biolog update (PR #149); rhea:23936;5-dehydro-D-gluconate_C Source
- D-glucose 6-phosphate + NADP(+) → 6-O-phosphono-D-glucono-1,5-lactone + H+ + NADPH in the cytoplasm. glucose 6-phosphate dehydrogenase (EC 1.1.1.49), encoded by ZWF1 [YNL241C]. PMID 2269430. KEGG R00835; MetaNetX MNXR99907.
- 6-O-phosphono-D-glucono-1,5-lactone + H2O → 6-phospho-D-gluconate + H+ in the cytoplasm. 6-phosphogluconolactonase (EC 3.1.1.31), encoded by SOL4 [YGR248W] or SOL3 [YHR163W]. PMID 14454532. KEGG R02035; MetaNetX MNXR102539.
- 6-phospho-D-gluconate + NADP(+) → CO2 + D-ribulose 5-phosphate + NADPH in the cytoplasm. phosphogluconate dehydrogenase (EC 1.1.1.44), encoded by GND2 [YGR256W] or GND1 [YHR183W]. PMID 24626. KEGG R01528; MetaNetX MNXR100389.
- D-ribulose 5-phosphate ⇌ D-xylulose 5-phosphate in the cytoplasm. ribulose 5-phosphate 3-epimerase (EC 5.1.3.1), encoded by RPE1 [YJL121C]. PMID 9032985. KEGG R01529; MetaNetX MNXR104083.
- 6-phospho-D-gluconate + H2O → phosphate + D-gluconate in the cytoplasm. 6-phosphogluconate phosphatase (EC 3.1.3.-, 3.1.3.2, 3.1.3.29), no gene assigned. MetaNetX MNXR123213. metabolites observed in metabolomics data (PR #156) | model.S(610,3928) curated (PR #222)

Genes: SOL4, SOL3, RBK1, ZWF1, PGM2, PGM1, GND2, GND1, PRM15, PRS1, PRS2, PRS3, PRS4, PRS5, RKI1, RPE1, NQM1, TAL1, TKL2, TKL1